bin1.mdl (vicru93/Community-scale-metabolic-modelling-in-AD): Valine, leucine and isoleucine biosynthesis
Organism: an organism or community that the file does not name
6 reactions.
The model file names no subsystems; reactions are grouped by the subsystem or pathway that their identifiers have in BiGG, VMH, KEGG or MetaCyc, so a group may be only a fragment of its pathway.

1. 2-Oxo-4-methyl-3-carboxypentanoate decarboxylation (rxn01208_c0)
   H+ + 2-isopropyl-3-oxosuccinate -> CO2 + 4MOP  (cytosol)

2. acetyl-CoA:3-methyl-2-oxobutanoate C-acetyltransferase (thioester-hydrolysing, carboxymethyl-forming) (rxn00902_c0), EC 2.3.3.13, 4.1.3.12
   H2O + Acetyl-CoA + 3-Methyl-2-oxobutanoate -> 2-Isopropylmalate + CoA + H+  (cytosol)

3. pyruvate:2-oxobutanoate acetaldehydetransferase (decarboxylating) (rxn08043_c0), EC 2.2.1.6
   Pyruvate + H+ + 2-Oxobutyrate -> CO2 + 2-Aceto-2-hydroxybutanoate  (cytosol)

4. (S)-2-Aceto-2-hydroxybutanoate:NADP+ oxidoreductase (isomerizing) (rxn03436_c0), EC 1.1.1.86, 5.4.99.3
   2-Aceto-2-hydroxybutanoate -> (R)-3-Hydroxy-3-methyl-2-oxopentanoate  (cytosol)

5. (R)-2,3-Dihydroxy-3-methylpentanoate:NADP+ oxidoreductase (isomerizing) (rxn03435_c0), EC 1.1.1.86
   NADPH + H+ + (R)-3-Hydroxy-3-methyl-2-oxopentanoate -> 2,3-Dihydroxy-3-methylvalerate + NADP  (cytosol)

6. (R)-2,3-Dihydroxy-3-methylpentanoate hydro-lyase (rxn03437_c0), EC 4.2.1.9
   2,3-Dihydroxy-3-methylvalerate -> H2O + 3MOP  (cytosol)